Methane metabolism in Coxiella burnetii RSA 331
Subsystem of 360115.5 (emmamglass/PATHGENN), a genome-scale metabolic model of Coxiella burnetii RSA 331. It holds 9 reactions and 12 genes.
The model file names no subsystems; reactions are grouped by the subsystem or pathway that their identifiers have in BiGG, VMH, KEGG or MetaCyc, so a group may be only a fragment of its pathway.
Identifiers like mzh:Mzhil_0669 are KEGG genes, often of other species, which seem to stand in for this genome's matching genes.

1. L-glutamate:coenzyme gamma-F420-2 (ADP-forming) (rxn16238_c), EC 6.3.2.32
   Coenzyme F420 + ATP + L-Glutamate → 5-O-({[(2S)-1-{[(1S)-1-carboxylato-4-{[(1S)-1-carboxylato-4-{[(1S)-1,3-dicarboxylatopropyl]amino}-4-oxobutyl]amino}-4-oxobutyl]amino}-1-oxopropan-2-yl]oxy}phosphinato)-1-deoxy-1-(8-hydroxy-2,4-dioxo-2H-pyrimido[4,5-b]quinolin-3-id-10(4H)-yl)-D-ribitol + ADP + Phosphate + H+  (cytosol)
   Genes: mzh:Mzhil_0669

2. 5,10-methylenetetrahydromethanopterin:glycine hydroxymethyltransferase (rxn15964_c), EC 2.1.2.-, 2.1.2.1
   H4MPT + L-Serine ⇌ 5,10-Methylenetetrahydromethanopterin + H2O + Glycine  (cytosol)
   Genes: cbs:COXBURSA331_A1580

3. (R)-2-phospho-3-sulfolactate phosphohydrolase (rxn04036_c), EC 3.1.3.71
   (2R)-Phosphosulfolactate + H2O → (2R)-3-Sulfolactate + Phosphate  (cytosol)
   Genes: cbs:COXBURSA331_A1552

4. Methylamine:L-glutamate N-methyltransferase (rxn01160_c), EC 2.1.1.21
   Methanamine + L-Glutamate ⇌ N-Methyl-L-glutamate + NH3  (cytosol)
   Genes: tkm:TK90_1518

5. (2R)-O-phospho-3-sulfolactate sulfo-lyase (rxn07307_c), EC 4.4.1.19
   (2R)-Phosphosulfolactate ⇌ Phosphoenolpyruvate + Sulfite  (cytosol)
   Genes: bsol:FSW04_04285 or meye:TL18_05470 or meb:Abm4_0691

6. Fructose-Bisphosphate Aldolase, Putative (rxn31335_c), EC 4.1.2.13
   Glycerone-phosphate + Glyceraldehyde3-phosphate ⇌ D-fructose-1,6-bisphosphate  (cytosol)
   Genes: cbu:CBU_1778 or cbu:CBU_0513

7. Fructose-1,6-Bisphosphatase, Putative / D-Fructose-1,6-Bisphosphate 1-Phosphohydrolase, Putative / Fbpase, Putative (rxn31218_c), EC 3.1.3.11
   H2O + D-fructose-1,6-bisphosphate ⇌ Phosphate + D-fructose-6-phosphate  (cytosol)
   Genes: cbu:CBU_0513

8. Phosphofructokinase (rxn34257_c), EC 2.7.1.11
   ATP + D-fructose-6-phosphate ⇌ ADP + H+ + D-fructose-1,6-bisphosphate  (cytosol)
   Genes: cbu:CBU_0341 or cbs:COXBURSA331_A1422

9. Formate dehydrogenase (NADP+) (rxn33750_c), EC 1.17.1.10, 1.2.1.43
   NADP + Formate → NADPH + CO2  (cytosol)
   Genes: chy:CHY_0733

Genes: mzh:Mzhil_0669, cbs:COXBURSA331_A1580, cbs:COXBURSA331_A1552, tkm:TK90_1518, bsol:FSW04_04285, meye:TL18_05470, meb:Abm4_0691, cbu:CBU_1778, cbu:CBU_0513, chy:CHY_0733, cbu:CBU_0341, cbs:COXBURSA331_A1422